Xylene degradation in Taylorella asinigenitalis (strain MCE3)
Subsystem of Path2Models BMID000000141127, a genome-scale metabolic model of Taylorella asinigenitalis (strain MCE3). It holds 2 reactions and 1 gene.
The model assigns no subsystems; reactions are grouped by the KEGG pathway of their KEGG reaction, so a group may be only a fragment of its pathway. Arrows are two-way because the pipeline did not curate directions.

- H2O + 2-Hydroxy-2,4-pentadienoate ⇌ 4-hydroxy-2-oxopentanoate in the intracellular. R02601 (EC 4.2.1.-, 4.2.1.80), encoded by TASI_0989. KEGG R02601.
- 2-Hydroxy-cis-hex-2,4-dienoate + H2O ⇌ 4-hydroxy-2-oxohexanoate in the intracellular. R05297 (EC 4.2.1.132, 4.2.1.80), encoded by TASI_0989. KEGG R05297, R05864.